One subsystem of 1382925.3 (emmamglass/PATHGENN), a genome-scale metabolic model of Helicobacter pylori oki673: 3 reactions and 2 genes.
The model file names no subsystems; reactions are grouped by the subsystem or pathway that their identifiers have in BiGG, VMH, KEGG or MetaCyc, so a group may be only a fragment of its pathway.
Identifiers like mrs:Murru_2698 are KEGG genes, often of other species, which seem to stand in for this genome's matching genes.

- Trinitrotoluene + 2 NADPH + 2 H+ ⇌ 4-Hydroxylamino-2,6-dinitrotoluene + H2O + 2 NADP in the cytosol. rxn07804 (EC 1.-.-.-), encoded by mrs:Murru_2698 or hpq:hp2017_09382.
- 2 NADH + 2 H+ + Trinitrotoluene ⇌ H2O + 2 NAD + 4-Hydroxylamino-2,6-dinitrotoluene in the cytosol. rxn07807 (EC 1.-.-.-), encoded by mrs:Murru_2698 or hpq:hp2017_09382.
- 2 NADH + 2 H+ + Trinitrotoluene ⇌ 2-Hydroxylamino-4,6-dinitrotoluene + H2O + 2 NAD in the cytosol. rxn07832 (EC 1.-.-.-), encoded by mrs:Murru_2698 or hpq:hp2017_09382.

Subsystem: Nitrotoluene degradation